Cardiolipin Biosynthesis CL(18:1(9Z)/20:2(11Z,14Z)/16:1(9Z)/20:3(11Z,14Z,17Z)) (SMP0653702)

Organism: Rattus norvegicus
Category: Metabolite Pathway / Metabolic
Propagated by homology from SMP0215177

Summary:
Cardiolipin (CL) is an important component of the inner mitochondrial membrane where it constitutes about 20% of the total lipid composition. It is essential for the optimal function of numerous enzymes that are involved in mitochondrial energy metabolism (Wikipedia). Cardiolipin biosynthesis occurs mainly in the mitochondria, but there also exists an alternative synthesis route for CDP-diacylglycerol that takes place in the endoplasmic reticulum. This second route may supplement this pathway. All membrane-localized enzymes are coloured dark green in the image. First, dihydroxyacetone phosphate (or glycerone phosphate) from glycolysis is used by the cytosolic enzyme glycerol-3-phosphate dehydrogenase [NAD(+)] to synthesize sn-glycerol 3-phosphate. Second, the mitochondrial outer membrane enzyme glycerol-3-phosphate acyltransferase esterifies an acyl-group to the sn-1 position of sn-glycerol 3-phosphate to form 1-acyl-sn-glycerol 3-phosphate (lysophosphatidic acid or LPA). Third, the enzyme 1-acyl-sn-glycerol-3-phosphate acyltransferase converts LPA into phosphatidic acid (PA or 1,2-diacyl-sn-glycerol 3-phosphate) by esterifying an acyl-group to the sn-2 position of the glycerol backbone. PA is then transferred to the inner mitochondrial membrane to continue cardiolipin synthesis. Fourth, magnesium-dependent phosphatidate cytidylyltransferase catalyzes the conversion of PA into CDP-diacylglycerol. Fifth, CDP-diacylglycerol--glycerol-3-phosphate 3-phosphatidyltransferase synthesizes phosphatidylglycerophosphate (PGP). Sixth, phosphatidylglycerophosphatase and protein-tyrosine phosphatase dephosphorylates PGP to form phosphatidylglycerol (PG). Last, cardiolipin synthase catalyzes the synthesis of cardiolipin by transferring a phosphatidyl group from a second CDP-diacylglycerol to PG. It requires a divalent metal cation cofactor.

References:
PMID 15057822, PMID 22673903, PMID 15489334, PMID 15632090